Path2Models BMID000000140347: C5-Branched dibasic acid metabolism
Organism: Aggregatibacter actinomycetemcomitans ANH9381
2 reactions and 4 genes.
The model assigns no subsystems; reactions are grouped by the KEGG pathway of their KEGG reaction, so a group may be only a fragment of its pathway. Arrows are two-way because the pipeline did not curate directions.

1. pyruvate:pyruvate acetaldehydetransferase (decarboxylating) (MNXR392_i), EC 2.2.1.6, 4.1.3.18
   H(+) + 2 pyruvate ⇌ CO(2) + 2-acetyllactate  (intracellular)
   Genes: ANH9381_0682 or MetaCyc_GHNV_656_MONOMER

2. Itaconate:CoA ligase (ADP-forming) (MNXR3139_i), EC 6.2.1.5
   CoA + itaconate(2-) + ATP ⇌ itaconyl-CoA(5-) + ADP + phosphate  (intracellular)
   Genes: ANH9381_2129 or ANH9381_2130